One subsystem of bin7.fa_assembly.RAST.mdl (vicru93/Community-scale-metabolic-modelling-in-AD), a genome-scale metabolic model of an organism or community that the file does not name: 13 reactions and 3 genes.
The model file names no subsystems; reactions are grouped by the subsystem or pathway that their identifiers have in BiGG, VMH, KEGG or MetaCyc, so a group may be only a fragment of its pathway.

1. L-Tyrosine:2-oxoglutarate aminotransferase, EC 2.6.1.5, 2.6.1.57, 2.6.1.1, 2.6.1.9
   2-Oxoglutarate + L-Tyrosine ⇌ L-Glutamate + p-hydroxyphenylpyruvate  (cytosol)
   Genes: bin7.fa_assembly.RAST.CDS.706 or bin7.fa_assembly.RAST.CDS.706 or (bin7.fa_assembly.RAST.CDS.2133_mRNA and bin7.fa_assembly.RAST.CDS.2133)

2. rxn03397_c0, EC 2.1.1.201
   2-Octaprenyl-6-methoxy-1,4-benzoquinone + S-Adenosyl-L-methionine → 2-Octaprenyl-3-methyl-6-methoxy-1,4-benzoquinone + S-Adenosyl-homocysteine + H+  (cytosol)

3. 2-Octaprenyl-3-methyl-6-methoxy-1,4-benzoquinone ,NADPH2:oxygen oxidoreductase, EC 1.14.13.-
   NADPH + O2 + H+ + 2-Octaprenyl-3-methyl-6-methoxy-1,4-benzoquinone → H2O + NADP + 2-Octaprenyl-3-methyl-5-hydroxy-6-methoxy-1,4-benzoquinone  (cytosol)

4. 3-demethylubiquinone-9 3-o-methyltransferase, EC 2.1.1.64
   2-Octaprenyl-3-methyl-5-hydroxy-6-methoxy-1,4-benzoquinone + S-Adenosyl-L-methionine → S-Adenosyl-homocysteine + H+ + Ubiquinone-8  (cytosol)

5. all-trans-octaprenyl-diphosphate:4-hydroxybenzoate 3-octaprenyltransferase, EC 2.5.1.-, 2.5.1.39
   4-Hydroxybenzoate + Farnesylfarnesylgeraniol → 3-Octaprenyl-4-hydroxybenzoate + PPi + H+  (cytosol)

6. 3-octaprenyl-4-hydroxybenzoate carboxy-lyase, EC 4.1.1.-
   H+ + 3-Octaprenyl-4-hydroxybenzoate → CO2 + 2-Octaprenylphenol  (cytosol)

7. Chorismate hydroxymutase, EC 5.4.99.6, 5.4.4.2
   Chorismate → Isochorismate  (cytosol)

8. 2-succinyl-5-enolpyruvyl-6-hydroxy-3-cyclohexene-1-carboxylate synthase, EC 2.2.1.9
   Isochorismate + 2-Oxoglutarate + H+ → CO2 + 2-Succinyl-5-enolpyruvyl-6-hydroxy-3-cyclohexene-1-carboxylate  (cytosol)

9. 2-succinyl-6-hydroxy-2,4-cyclohexadiene-1-carboxylate synthase, EC 4.2.99.20
   2-Succinyl-5-enolpyruvyl-6-hydroxy-3-cyclohexene-1-carboxylate → SHCHC + Pyruvate  (cytosol)

10. (1R,6R)-6-hydroxy-2-succinylcyclohexa-2,4-diene-1-carboxylate hydrolyase (2-succinylbenzoate-forming), EC 4.2.1.113
   SHCHC → H2O + Succinylbenzoate  (cytosol)

11. O-Succinylbenzoate:CoA ligase (AMP-forming), EC 6.2.1.26
   Succinylbenzoate + ATP + CoA → PPi + AMP + H+ + Succinylbenzoyl-CoA  (cytosol)

12. O-Succinylbenzoyl-CoA 1,4-dihydroxy-2-naphthoate-lyase, EC 4.1.3.36
   Succinylbenzoyl-CoA → CoA + 1-4-Dihydroxy-2-naphthoate  (cytosol)

13. S-adenosyl-L-methionine:3-(all-trans-octaprenyl)benzene-1,2-diol 2-O-methyltransferase, EC 2.1.1.222
   S-Adenosyl-L-methionine + 2-Octaprenyl-6-hydroxyphenol → S-Adenosyl-homocysteine + H+ + 2-Octaprenyl-6-methoxyphenol  (cytosol)

Genes: bin7.fa_assembly.RAST.CDS.706, bin7.fa_assembly.RAST.CDS.2133_mRNA, bin7.fa_assembly.RAST.CDS.2133

Subsystem: Ubiquinone and other terpenoid-quinone biosynthesis